Pathway: Metabolic pathways - Leucoraja erinaceus (little skate) (part 7 of 13)
KEGG pathway leri01100
Organism: Leucoraja erinaceus (little skate) (Eukaryotes > Animals > other Vertebrates > Cartilaginous fishes)
Derived from the reference map by orthology, which does not show that the pathway is active here.

## Further reactions
L-Homocysteine <=> L-Methionine. 5-Methyltetrahydrofolate + L-Homocysteine <=> Tetrahydrofolate + L-Methionine (R00946, EC 2.1.1.13). Catalysed by 5-methyltetrahydrofolate--homocysteine methyltransferase: mtr (129699872).
Cob(II)yrinate a,c diamide <=> Adenosyl cobyrinate a,c diamide. 2 ATP + 2 Cob(II)yrinate a,c diamide + [Reduced NADPH---hemoprotein reductase] <=> 2 Triphosphate + 2 Adenosyl cobyrinate a,c diamide + [Oxidized NADPH---hemoprotein reductase] (R12184, EC 2.5.1.17). Catalysed by cob(I)alamin adenosyltransferase: mmab (129709188).
5-Carboxy-2-pentenoyl-CoA <=> (3S)-3-Hydroxyadipyl-CoA. 5-Carboxy-2-pentenoyl-CoA + H2O <=> (3S)-3-Hydroxyadipyl-CoA (R06942, EC 4.2.1.17). Catalysed by enoyl-CoA hydratase: echs1; enoyl-CoA hydratase / long-chain 3-hydroxyacyl-CoA dehydrogenase: 129697175.
(3S)-3-Hydroxyadipyl-CoA <=> 3-Oxoadipyl-CoA. (3S)-3-Hydroxyadipyl-CoA + NAD+ <=> 3-Oxoadipyl-CoA + NADH + H+ (R06941, EC 1.1.1.35). Catalysed by 3-hydroxyacyl-CoA dehydrogenase: hadh.
D-Fructose 6-phosphate <=> D-Mannose 6-phosphate. D-Mannose 6-phosphate <=> D-Fructose 6-phosphate (R00772, EC 5.3.1.8). Catalysed by mannose-6-phosphate isomerase: mpi (129713476).
Oxaloacetate <=> L-Aspartate. L-Aspartate + 2-Oxoglutarate <=> Oxaloacetate + L-Glutamate (R00355, EC 2.6.1.1). Catalysed by aspartate aminotransferase, cytoplasmic: got1, 129713337; aspartate aminotransferase, mitochondrial: got2a.
Pyruvate <=> L-Alanine. L-Alanine + 2-Oxoglutarate <=> Pyruvate + L-Glutamate (R00258, EC 2.6.1.2). Catalysed by alanine transaminase: gpt2 (129705005), 129716189, 129716205.
L-Glutamate <=> N-Acetyl-L-glutamate. Acetyl-CoA + L-Glutamate <=> CoA + N-Acetyl-L-glutamate (R00259, EC 2.3.1.1). Catalysed by N-acetylglutamate synthase: nags (129710324).
7,8-Dihydroneopterin 3'-triphosphate <=> 6-Carboxy-5,6,7,8-tetrahydropterin. 7,8-Dihydroneopterin 3'-triphosphate + H2O <=> 6-Carboxy-5,6,7,8-tetrahydropterin + Acetaldehyde + Triphosphate (R09959, EC 4.1.2.50). Catalysed by 6-pyruvoyltetrahydropterin/6-carboxytetrahydropterin synthase: pts.
Acetate <=> Acetyl-CoA. ATP + Acetate + CoA <=> AMP + Diphosphate + Acetyl-CoA (R00235, EC 6.2.1.1). Catalysed by acetyl-CoA synthetase: 129696236, acss1 (129699820), 129700010, acss2 (129707550).
2-Oxo-3-hydroxy-4-phosphobutanoate <=> O-Phospho-4-hydroxy-L-threonine. O-Phospho-4-hydroxy-L-threonine + 2-Oxoglutarate <=> 2-Oxo-3-hydroxy-4-phosphobutanoate + L-Glutamate (R05085, EC 2.6.1.52). Catalysed by phosphoserine aminotransferase: psat1, 129709821.
Pyridoxine phosphate <=> Pyridoxal phosphate. Pyridoxine phosphate + Oxygen <=> Hydrogen peroxide + Pyridoxal phosphate (R00278, EC 1.4.3.5). Catalysed by pyridoxamine 5'-phosphate oxidase: pnpo (129710155).
Thiamin monophosphate <=> Thiamine. Thiamin monophosphate + H2O <=> Thiamine + Orthophosphate (R02135, EC 3.1.3.1, 3.1.3.2). Catalysed by alkaline phosphatase: 129703609, alpl; low molecular weight phosphotyrosine protein phosphatase: acp1 (129697042).
Thiamine <=> Thiamin diphosphate. ATP + Thiamine <=> AMP + Thiamin diphosphate (R00619, EC 2.7.6.2). Catalysed by thiamine pyrophosphokinase: tpk1 (129710153).
L-Tryptophan <=> Tryptamine. L-Tryptophan <=> Tryptamine + CO2 (R00685, EC 4.1.1.105, 4.1.1.28). Catalysed by aromatic-L-amino-acid/L-tryptophan decarboxylase: 129710410, 129710425.
2-trans,6-trans-Farnesal <=> Farnesoic acid. 2-trans,6-trans-Farnesal + NAD+ + H2O <=> Farnesoic acid + NADH + H+ (R08146, EC 1.2.1.3). Catalysed by aldehyde dehydrogenase (NAD+): 129709155, 129710558, 129710561, 129713971.
L-Threonine <=> 2-Oxobutanoate. L-Threonine <=> 2-Oxobutanoate + Ammonia (R00996, EC 4.3.1.19). Catalysed by L-serine/L-threonine ammonia-lyase: sdsl (129709328).
L-Cystathionine <=> L-Cysteine. L-Cystathionine + H2O <=> L-Cysteine + Ammonia + 2-Oxobutanoate (R01001, EC 4.4.1.1). Catalysed by cystathionine gamma-lyase: 129701001.
L-Tyrosine <=> Tyramine. L-Tyrosine <=> Tyramine + CO2 (R00736, EC 4.1.1.28). Catalysed by aromatic-L-amino-acid/L-tryptophan decarboxylase: 129710410, 129710425.
Ammonia <=> L-Glutamine. ATP + L-Glutamate + Ammonia <=> ADP + Orthophosphate + L-Glutamine (R00253, EC 6.3.1.2). Catalysed by glutamine synthetase: 129701080, 129711923.
(2R)-3-Sulfolactate <=> 3-Sulfopyruvate. (2R)-3-Sulfolactate + NAD+ <=> 3-Sulfopyruvate + NADH + H+ (R07136, EC 1.1.1.37). Catalysed by malate dehydrogenase: mdh1ab, 129715390; malate dehydrogenase: mdh2.
N-Acetylornithine <=> L-Ornithine. N-Acetylornithine + H2O <=> Acetate + L-Ornithine (R00669, EC 3.5.1.14). Catalysed by aminoacylase: 129704611.
L-Aspartate <=> beta-Alanine. L-Aspartate <=> beta-Alanine + CO2 (R00489, EC 4.1.1.11, 4.1.1.15). Catalysed by glutamate decarboxylase: 129698775, gad2; sulfinoalanine decarboxylase / aspartate 1-decarboxylase: 129706424, 129714775.
Acetoacetate <=> (R)-3-Hydroxybutanoate. (R)-3-Hydroxybutanoate + NAD+ <=> Acetoacetate + NADH + H+ (R01361, EC 1.1.1.30). Catalysed by 3-hydroxybutyrate dehydrogenase: 129703264, 129703267.
Sarcosine <=> Glycine. Sarcosine + H2O + Oxygen <=> Glycine + Formaldehyde + Hydrogen peroxide (R00610, EC 1.5.3.1). Catalysed by sarcosine oxidase / L-pipecolate oxidase: pipox (129710860).
L-Serine <=> Pyruvate. L-Serine <=> Pyruvate + Ammonia (R00220, EC 4.3.1.17, 4.3.1.19). Catalysed by L-serine/L-threonine ammonia-lyase: sdsl.
Spermine <=> 3-Aminopropanal. Spermine + Oxygen + H2O <=> Spermidine + 3-Aminopropanal + Hydrogen peroxide (R09076, EC 1.5.3.16). Catalysed by spermine oxidase: smox (129703071).
3-Aminopropanal <=> beta-Alanine. 3-Aminopropanal + NAD+ + H2O <=> beta-Alanine + NADH + H+ (R00904, EC 1.2.1.3). Catalysed by aldehyde dehydrogenase (NAD+): 129709155, 129710558, 129710561, 129713971; aldehyde dehydrogenase family 9 member A1: aldh9a1a.1; aldehyde dehydrogenase family 7 member A1: aldh7a1.
dTDP-glucose <=> dTDP-4-oxo-6-deoxy-D-glucose. dTDP-glucose <=> dTDP-4-oxo-6-deoxy-D-glucose + H2O (R06513, EC 4.2.1.46). Catalysed by dTDP-glucose 4,6-dehydratase: 129698005.
N-Acetyl-alpha-D-galactosamine 1-phosphate <=> UDP-N-acetyl-D-galactosamine. UTP + N-Acetyl-alpha-D-galactosamine 1-phosphate <=> Diphosphate + UDP-N-acetyl-D-galactosamine (R10183, EC 2.7.7.83). Catalysed by UDP-N-acetylglucosamine/UDP-N-acetylgalactosamine diphosphorylase: uap1, 129712184.
Progesterone <=> 11-Deoxycorticosterone. Progesterone + [Reduced NADPH---hemoprotein reductase] + Oxygen <=> 11-Deoxycorticosterone + [Oxidized NADPH---hemoprotein reductase] + H2O (R02213, EC 1.14.14.16). Catalysed by steroid 21-monooxygenase: 129715729.
Glycerone <=> Glycerone phosphate. ATP + Glycerone <=> ADP + Glycerone phosphate (R01011, EC 2.7.1.29). Catalysed by triose/dihydroxyacetone kinase / FAD-AMP lyase (cyclizing): tkfc (129705830), 129705831.
(S)-Malate <=> Pyruvate + CO2. (S)-Malate + NADP+ <=> Pyruvate + CO2 + NADPH + H+ (R00216, EC 1.1.1.40). Catalysed by malate dehydrogenase (oxaloacetate-decarboxylating)(NADP+): me1 (129697393), 129698238.
Sulfate <=> Adenylyl sulfate. ATP + Sulfate <=> Diphosphate + Adenylyl sulfate (R00529, EC 2.7.7.4). Catalysed by 3'-phosphoadenosine 5'-phosphosulfate synthase: papss1 (129700986), papss2b (129704250).
Adenylyl sulfate <=> 3'-Phosphoadenylyl sulfate. ATP + Adenylyl sulfate <=> ADP + 3'-Phosphoadenylyl sulfate (R00509, EC 2.7.1.25). Catalysed by 3'-phosphoadenosine 5'-phosphosulfate synthase: papss1, papss2b.
2,5-Dioxopentanoate <=> 2-Oxoglutarate. 2,5-Dioxopentanoate + NADP+ + H2O <=> 2-Oxoglutarate + NADPH + H+ (R00264, EC 1.2.1.3). Catalysed by aldehyde dehydrogenase (NAD+): 129709155, 129710558, 129710561, 129713971.
Phenylpyruvate <=> L-Phenylalanine. L-Phenylalanine + 2-Oxoglutarate <=> Phenylpyruvate + L-Glutamate (R00694, EC 2.6.1.1, 2.6.1.5). Catalysed by tyrosine aminotransferase: tat; aspartate aminotransferase, cytoplasmic: got1, 129713337; aspartate aminotransferase, mitochondrial: got2a.
L-Glutamate 5-semialdehyde <=> L-Glutamate. L-Glutamate 5-semialdehyde + NADP+ + H2O <=> L-Glutamate + NADPH + H+ (R13148, EC 1.2.1.88). Catalysed by 1-pyrroline-5-carboxylate dehydrogenase: aldh4a1 (129711543).
D-Mannose 6-phosphate <=> 3-Deoxy-D-glycero-D-galacto-non-2-ulopyranosonate 9-phosphate. Phosphoenolpyruvate + D-Mannose 6-phosphate + H2O <=> 3-Deoxy-D-glycero-D-galacto-non-2-ulopyranosonate 9-phosphate + Orthophosphate (R11439, EC 2.5.1.132). Catalysed by sialic acid synthase: nansa.
3-Deoxy-D-glycero-D-galacto-non-2-ulopyranosonate <=> CMP-3-deoxy-D-glycero-D-galacto-non-2-ulopyranosonate. CTP + 3-Deoxy-D-glycero-D-galacto-non-2-ulopyranosonate <=> Diphosphate + CMP-3-deoxy-D-glycero-D-galacto-non-2-ulopyranosonate (R11441, EC 2.7.7.92). Catalysed by N-acylneuraminate/3-deoxy-D-glycero-D-galacto-nononate cytidylyltransferase: cmasa.
UDP-glucuronate <=> UDP-D-xylose. UDP-glucuronate <=> UDP-D-xylose + CO2 (R01384, EC 4.1.1.35). Catalysed by UDP-glucuronate decarboxylase: uxs1 (129698165).
N-Acetyl-D-glucosamine <=> N-Acetyl-D-glucosamine 6-phosphate. ATP + N-Acetyl-D-glucosamine <=> ADP + N-Acetyl-D-glucosamine 6-phosphate (R01201, EC 2.7.1.59). Catalysed by N-acetylglucosamine kinase: nagk (129715039).
L-Ornithine <=> Putrescine. L-Ornithine <=> Putrescine + CO2 (R00670, EC 4.1.1.17). Catalysed by ornithine decarboxylase: odc1 (129697086), 129711593.
Globotriaosylceramide <=> Globoside. UDP-N-acetyl-D-galactosamine + Globotriaosylceramide <=> UDP + Globoside (R05962, EC 2.4.1.79). Catalysed by galactosylgalactosylglucosylceramide beta-D-acetylgalactosaminyltransferase: 129703687.
Lc3Cer <=> Paragloboside. UDP-D-galactose + Lc3Cer <=> UDP + Paragloboside (R05977, EC 2.4.1.275, 2.4.1.-). Catalysed by beta-1,4-galactosyltransferase 1: 129695578; beta-1,4-galactosyltransferase 2: b4galt2, 129711099; beta-1,4-galactosyltransferase 3: 129698251, b4galt3; beta-1,4-galactosyltransferase 4: b4galt4 (129702618).
Hexadecanoic acid <=> Palmitoyl-CoA. ATP + Hexadecanoic acid + CoA <=> AMP + Palmitoyl-CoA + Diphosphate (R01280, EC 6.2.1.3). Catalysed by long-chain-fatty-acid---CoA ligase: acsl1a (129695244), 129701812, acsl4a (129702376), acsl3a (129703720), acsl5 (129704025); long-chain-fatty-acid---CoA ligase: 129695780, acsbg2 (129710988).
Ubiquinone + NADH + H+ => Ubiquinol + NAD+. Ubiquinone + NADH + H+ + 4 H+ <=> Ubiquinol + NAD+ + 4 H+ (R11945, EC 7.1.1.2). Catalysed by NADH-ubiquinone oxidoreductase chain 1: ND1 (11452178); NADH-ubiquinone oxidoreductase chain 2: ND2 (11452179); NADH-ubiquinone oxidoreductase chain 3: ND3 (11452185); NADH-ubiquinone oxidoreductase chain 4: ND4 (11452187); NADH-ubiquinone oxidoreductase chain 4L: ND4L (11452186); NADH-ubiquinone oxidoreductase chain 5: ND5 (11452188); NADH-ubiquinone oxidoreductase chain 6: ND6 (11452176); NADH dehydrogenase (ubiquinone) Fe-S protein 1: ndufs1 (129698903); NADH dehydrogenase (ubiquinone) Fe-S protein 2: ndufs2 (129708731); NADH dehydrogenase (ubiquinone) Fe-S protein 3: ndufs3 (129705688); NADH dehydrogenase (ubiquinone) Fe-S protein 7: ndufs7 (129711356); NADH dehydrogenase (ubiquinone) flavoprotein 2: ndufv2 (129696238).
Ubiquinone + Succinate <=> Ubiquinol + Fumarate (R13223, EC 1.3.5.1). Catalysed by succinate dehydrogenase (ubiquinone) flavoprotein subunit: sdha; succinate dehydrogenase (ubiquinone) iron-sulfur subunit: sdhb.
D-Ribose 5-phosphate <=> 5-Phospho-alpha-D-ribose 1-diphosphate. ATP + D-Ribose 5-phosphate <=> AMP + 5-Phospho-alpha-D-ribose 1-diphosphate (R01049, EC 2.7.6.1). Catalysed by ribose-phosphate pyrophosphokinase: 129702116, 129702601.
(Glc)3 (GlcNAc)2 (Man)9 (PP-Dol)1 + Protein asparagine <=> Dolichyl diphosphate + (Glc)3 (GlcNAc)2 (Man)9 (Asn)1. Protein asparagine + G00008 <=> Dolichyl diphosphate + G00009 (R05976, EC 2.4.99.18). Catalysed by dolichyl-diphosphooligosaccharide---protein glycosyltransferase subunit 4: ost4 (129704195), 129704768; dolichyl-diphosphooligosaccharide---protein glycosyltransferase: stt3b (129709007), stt3a (129712429); dolichyl-diphosphooligosaccharide---protein glycosyltransferase subunit 1 (ribophorin I): rpn1 (129704670); dolichyl-diphosphooligosaccharide---protein glycosyltransferase subunit 2 (ribophorin II): rpn2 (129707363); dolichyl-diphosphooligosaccharide---protein glycosyltransferase subunit DAD1/OST2: dad1 (129696247); dolichyl-diphosphooligosaccharide---protein glycosyltransferase subunit DDOST/WBP1: ddost (129711505).
ADP + Orthophosphate <=> ATP + H2O. ATP + H2O <=> ADP + Orthophosphate (R00086, EC 3.6.1.15, 3.6.1.5, 3.6.1.-). Catalysed by adenosinetriphosphatase: 129712186; apyrase: entpd3 (129696636), entpd1 (129704206); nucleoside-triphosphatase: ntpcr (129697006).
Malonyl-[acyl-carrier protein] + Hexadecanoyl-[acp] <=> 3-Oxostearoyl-[acp]. Hexadecanoyl-[acp] + Malonyl-[acyl-carrier protein] <=> 3-Oxostearoyl-[acp] + Acyl-carrier protein + CO2 (R07762, EC 2.3.1.179, 2.3.1.199). Catalysed by 3-oxoacyl-[acyl-carrier-protein] synthase II: oxsm; elongation of very long chain fatty acids protein 6: elovl6 (129703184), 129712916.
Octanoyl-[acp] <=> Octanoic acid. Octanoyl-[acp] + H2O <=> Acyl-carrier protein + Octanoic acid (R08157, EC 3.1.2.21). Catalysed by medium-chain acyl-[acyl-carrier-protein] hydrolase: olah.
Decanoyl-[acp] <=> Decanoic acid. Decanoyl-[acp] + H2O <=> Acyl-carrier protein + Decanoic acid (R08158, EC 3.1.2.21). Catalysed by medium-chain acyl-[acyl-carrier-protein] hydrolase: olah.
Tetradecanoyl-[acp] <=> Tetradecanoic acid. Tetradecanoyl-[acp] + H2O <=> Acyl-carrier protein + Tetradecanoic acid (R08159, EC 3.1.2.14). Catalysed by fatty acid synthase, animal type: fasn.
Hexadecanoyl-[acp] <=> Hexadecanoic acid. Hexadecanoyl-[acp] + H2O <=> Acyl-carrier protein + Hexadecanoic acid (R01706, EC 2.3.1.85). Catalysed by fatty acid synthase, animal type: fasn.
Hexadecanoic acid <=> Palmitoyl-CoA. Palmitoyl-CoA + H2O <=> CoA + Hexadecanoic acid (R01274, EC 3.1.2.2, 3.1.2.22). Catalysed by acyl-coenzyme A thioesterase 1/2/4: 129700366, 129700368, 129700369, 129700370; palmitoyl-protein thioesterase: 129709717, 129709719, ppt2b (129715886); acyl-coenzyme A thioesterase 7: acot7 (129711754).
Palmitoyl-CoA + Retinol <=> CoA + Retinyl palmitate (R02367, EC 2.3.1.76). Catalysed by diacylglycerol O-acyltransferase 1: 129705196, dgat1a.
Links Retinyl palmitate and Hexadecanoic acid + Retinol. Retinyl palmitate + H2O <=> Retinol + Hexadecanoic acid (R02368, EC 3.1.1.-). Catalysed by patatin-like phospholipase domain-containing protein 4: pnpla4 (129714997).
Retinol <=> Retinal. Retinol + NAD+ <=> Retinal + NADH + H+ (R02124, EC 1.1.1.1, 1.1.1.105). Catalysed by S-(hydroxymethyl)glutathione dehydrogenase / alcohol dehydrogenase: 129700691; retinol dehydrogenase / 3alpha-hydroxysteroid dehydrogenase: 129698593; all-trans-retinol dehydrogenase (NAD+): 129696040, 129696283; dehydrogenase/reductase SDR family member 7C: dhrs7cb (129708378).
Retinal <=> beta-Carotene. beta-Carotene + Oxygen <=> 2 Retinal (R00032, EC 1.13.11.63). Catalysed by beta-carotene 15,15'-dioxygenase: 129705393.
Retinal <=> Retinoate. Retinal + NAD+ + H2O <=> Retinoate + NADH + H+ (R02123, EC 1.2.1.36). Catalysed by retinal dehydrogenase: 129695778, aldh1a3 (129712514), aldh1a2 (129712640).
Retinoate <=> all-trans-4-Hydroxyretinoic acid. Retinoate + [Reduced NADPH---hemoprotein reductase] + Oxygen <=> all-trans-4-Hydroxyretinoic acid + [Oxidized NADPH---hemoprotein reductase] + H2O (R08392, EC 1.14.14.1, 1.14.14.-). Catalysed by cytochrome P450 family 2 subfamily C: 129714142, 129714143; cytochrome P450 family 3 subfamily A: 129706648, 129706649, 129713715; cytochrome P450 family 26 subfamily A: cyp26a1 (129703905); cytochrome P450 family 26 subfamily B: 129701869, cyp26b1 (129715029); cytochrome P450 family 26 subfamily C: 129703907.
Links Retinol and Retinyl ester. Acyl-CoA + Retinol <=> CoA + Retinyl ester (R02366, EC 2.3.1.76). Catalysed by diacylglycerol O-acyltransferase 1: 129705196, dgat1a.
Links Retinyl ester and 11-cis-Retinol. Retinyl ester + H2O <=> 11-cis-Retinol + Fatty acid (R08388, EC 3.1.1.64). Catalysed by retinoid isomerohydrolase / lutein isomerase: 129701008.
11-cis-Retinol <=> 11-cis-Retinyl palmitate. Palmitoyl-CoA + 11-cis-Retinol <=> CoA + 11-cis-Retinyl palmitate (R08381, EC 2.3.1.76). Catalysed by diacylglycerol O-acyltransferase 1: 129705196, dgat1a.
11-cis-Retinol <=> 11-cis-Retinyl palmitate. Palmitoylphosphatidylcholine + 11-cis-Retinol <=> 11-cis-Retinyl palmitate + 2-Acyl-sn-glycero-3-phosphocholine (R08389, EC 2.3.1.135). Catalysed by phosphatidylcholine-retinol O-acyltransferase: 129702629.
Retinol <=> Retinal. Retinol + NADP+ <=> Retinal + NADPH + H+ (R08379, EC 1.1.1.300, 1.1.1.-). Catalysed by short-chain dehydrogenase/reductase 3: 129711452; dehydrogenase/reductase SDR family member 4: dhrs4 (129693396); retinol dehydrogenase 8: zgc:109982 (129700765), 129714457; retinol dehydrogenase 10: 129696508; retinol dehydrogenase 12: rdh12 (129700348), 129710141; retinol dehydrogenase 13: 129699514.
Links Retinol and Retinyl ester. Phosphatidylcholine + Retinol <=> 2-Acyl-sn-glycero-3-phosphocholine + Retinyl ester (R08387, EC 2.3.1.135). Catalysed by phosphatidylcholine-retinol O-acyltransferase: 129702629.
CoA <=> Acyl-carrier protein. CoA + Apo-[acyl-carrier protein] <=> Adenosine 3',5'-bisphosphate + Acyl-carrier protein (R01625, EC 2.7.8.-). Catalysed by 4'-phosphopantetheinyl transferase: aasdhppt (129698143).
Pantetheine 4'-phosphate <=> Dephospho-CoA. Dephospho-CoA + H2O <=> Pantetheine 4'-phosphate + AMP (R03036, EC 3.6.1.9). Catalysed by ectonucleotide pyrophosphatase/phosphodiesterase family member 1/3: 129697252, 129697253, 129697254.
Acetyl-CoA <=> Malonyl-CoA. Malonyl-CoA <=> Acetyl-CoA + CO2 (R00233, EC 4.1.1.9). Catalysed by malonyl-CoA decarboxylase: mlycd (129705382).
Malonyl-CoA <=> Very-long-chain 3-oxoacyl-CoA. Very-long-chain acyl-CoA + Malonyl-CoA <=> Very-long-chain 3-oxoacyl-CoA + CO2 + CoA (R10825, EC 2.3.1.199). Catalysed by elongation of very long chain fatty acids protein 6: elovl6, 129712916; elongation of very long chain fatty acids protein 2: elovl2 (129707913); elongation of very long chain fatty acids protein 5: elovl5 (129697522), 129712927; elongation of very long chain fatty acids protein 1: 129700804; elongation of very long chain fatty acids protein 4: elovl4a (129697473), 129700868; elongation of very long chain fatty acids protein 7: elovl7a (129696690).
Acetoacetyl-CoA <=> Acetoacetate. Succinyl-CoA + Acetoacetate <=> Succinate + Acetoacetyl-CoA (R00410, EC 2.8.3.5). Catalysed by 3-oxoacid CoA-transferase: oxct1a (129695267).
Acetoacetyl-CoA <=> Acetoacetate. ATP + Acetoacetate + CoA <=> AMP + Diphosphate + Acetoacetyl-CoA (R01357, EC 6.2.1.16). Catalysed by acetoacetyl-CoA synthetase: aacs (129709361).
Cholesterol <=> Cholesterol sulfate. Cholesterol + Sulfate <=> Cholesterol sulfate + H2O (R08941, EC 3.1.6.2). Catalysed by steryl-sulfatase: sts (129714994).
Cholesterol <=> Cholesterol sulfate. Cholesterol + 3'-Phosphoadenylyl sulfate <=> Cholesterol sulfate + Adenosine 3',5'-bisphosphate (R08977, EC 2.8.2.2). Catalysed by alcohol sulfotransferase: 129693780, 129708472.
Cholesterol <=> 7-Dehydrocholesterol. Cholesterol + Oxygen + NADH + H+ <=> 7-Dehydrocholesterol + NAD+ + 2 H2O (R11007, EC 1.14.19.21). Catalysed by cholesterol 7-desaturase: zgc:92275 (129712167).
Cholesterol <=> 7-Dehydrocholesterol. Cholesterol + Oxygen + NADPH + H+ <=> 7-Dehydrocholesterol + NADP+ + 2 H2O (R11008, EC 1.14.19.21). Catalysed by cholesterol 7-desaturase: zgc:92275.
3alpha,7alpha-Dihydroxy-5beta-cholestane <=> 3alpha,7alpha,12alpha-Trihydroxy-5beta-cholestane. 3alpha,7alpha-Dihydroxy-5beta-cholestane + [Reduced NADPH---hemoprotein reductase] + Oxygen <=> 3alpha,7alpha,12alpha-Trihydroxy-5beta-cholestane + [Oxidized NADPH---hemoprotein reductase] + H2O (R07204, EC 1.14.14.139). Catalysed by sterol 12-alpha-hydroxylase: 129714125.
Episterol <=> 5,7,24(28)-Ergostatrienol. Episterol + 2 Ferrocytochrome b5 + Oxygen + 2 H+ <=> 5,7,24(28)-Ergostatrienol + 2 Ferricytochrome b5 + 2 H2O (R07505). Catalysed by Delta7-sterol 5-desaturase: sc5d.
24-Methylenecholesterol <=> 24-epi-Campesterol. 24-Methylenecholesterol + NADPH + H+ <=> 24-epi-Campesterol + NADP+ (R11096, EC 1.3.1.-). Catalysed by Delta24-sterol reductase: dhcr24.
Carnosine <=> beta-Alanyl-N(pi)-methyl-L-histidine. S-Adenosyl-L-methionine + Carnosine <=> S-Adenosyl-L-homocysteine + beta-Alanyl-N(pi)-methyl-L-histidine (R02144, EC 2.1.1.22). Catalysed by carnosine N-methyltransferase: carnmt1 (129695768).
beta-Alanine <=> Carnosine. Carnosine + H2O <=> beta-Alanine + L-Histidine (R01166, EC 3.4.13.18). Catalysed by cytosolic nonspecific dipeptidase: cndp2 (129696656), 129696749.
3-Oxopropanoate <=> beta-Alanine. beta-Alanine + 2-Oxoglutarate <=> 3-Oxopropanoate + L-Glutamate (R00908, EC 2.6.1.19). Catalysed by 4-aminobutyrate aminotransferase / (S)-3-amino-2-methylpropionate transaminase: abat.
Propanoyl-CoA <=> (S)-Methylmalonyl-CoA. (S)-Methylmalonyl-CoA <=> Propanoyl-CoA + CO2 (R00923, EC 4.1.1.-). Catalysed by ethylmalonyl-CoA/methylmalonyl-CoA decarboxylase: echdc1 (129697272).
Methylmalonate <=> (R)-Methylmalonyl-CoA. Methylmalonate + CoA + ATP <=> (R)-Methylmalonyl-CoA + AMP + Diphosphate (R03383, EC 6.2.1.-). Catalysed by malonyl-CoA/methylmalonyl-CoA synthetase: acsf3 (129715058).
Propanoyl-CoA <=> 2-Methylacetoacetyl-CoA. Propanoyl-CoA + Acetyl-CoA <=> CoA + 2-Methylacetoacetyl-CoA (R00927, EC 2.3.1.16). Catalysed by acetyl-CoA acyltransferase 2: acaa2; acetyl-CoA acyltransferase: hadhb.
Propanoyl-CoA <=> Enzyme N6-(S-propyldihydrolipoyl)lysine. Propanoyl-CoA + Enzyme N6-(dihydrolipoyl)lysine <=> CoA + Enzyme N6-(S-propyldihydrolipoyl)lysine (R10998, EC 2.3.1.168). Catalysed by 2-oxoisovalerate dehydrogenase E2 component (dihydrolipoyl transacylase): dbt.
L-Glutamate <=> L-Glutamine. L-Glutamine + H2O <=> L-Glutamate + Ammonia (R00256, EC 3.5.1.2, 6.3.5.5). Catalysed by glutaminase: 129698643, 129714675; carbamoyl-phosphate synthase / aspartate carbamoyltransferase / dihydroorotase: cad.
2-Oxoglutaramate <=> 2-Oxoglutarate. 2-Oxoglutaramate + H2O <=> 2-Oxoglutarate + Ammonia (R00269, EC 3.5.1.3). Catalysed by omega-amidase: nit2 (129702918).
L-Glutamate <=> (S)-1-Pyrroline-5-carboxylate. (S)-1-Pyrroline-5-carboxylate + NAD+ + 2 H2O <=> L-Glutamate + NADH + H+ (R00707, EC 1.2.1.88). Catalysed by 1-pyrroline-5-carboxylate dehydrogenase: aldh4a1.
2-Oxoglutarate <=> L-Glutamate. L-Glutamate + NAD+ + H2O <=> 2-Oxoglutarate + Ammonia + NADH + H+ (R00243, EC 1.4.1.3). Catalysed by glutamate dehydrogenase (NAD(P)+): 129713036.
Glycine + 2-Oxoglutarate <=> Glyoxylate + L-Glutamate. Glycine + H2O + Oxygen <=> Glyoxylate + Ammonia + Hydrogen peroxide (R00366, EC 1.4.3.3). Catalysed by D-amino-acid oxidase: 129709175.
Glyoxylate <=> Glycolate. Glycolate + NADP+ <=> Glyoxylate + NADPH + H+ (R00465, EC 1.1.1.79). Catalysed by glyoxylate/hydroxypyruvate reductase: 129695609, 129695610.
Glyoxylate <=> (4R)-4-Hydroxy-2-oxoglutarate. (4R)-4-Hydroxy-2-oxoglutarate <=> Pyruvate + Glyoxylate (R00471, EC 4.1.3.16). Catalysed by 4-hydroxy-2-oxoglutarate aldolase: hoga1 (129704161).
(4R)-4-Hydroxy-2-oxoglutarate <=> L-erythro-4-Hydroxyglutamate. L-erythro-4-Hydroxyglutamate + 2-Oxoglutarate <=> (4R)-4-Hydroxy-2-oxoglutarate + L-Glutamate (R05052, EC 2.6.1.1). Catalysed by aspartate aminotransferase, cytoplasmic: got1, 129713337; aspartate aminotransferase, mitochondrial: got2a.
L-erythro-4-Hydroxyglutamate <=> L-1-Pyrroline-3-hydroxy-5-carboxylate. L-1-Pyrroline-3-hydroxy-5-carboxylate + NAD+ + 2 H2O <=> L-erythro-4-Hydroxyglutamate + NADH + H+ (R04444, EC 1.2.1.88). Catalysed by 1-pyrroline-5-carboxylate dehydrogenase: aldh4a1.
L-erythro-4-Hydroxyglutamate <=> L-1-Pyrroline-3-hydroxy-5-carboxylate. L-1-Pyrroline-3-hydroxy-5-carboxylate + NADP+ + 2 H2O <=> L-erythro-4-Hydroxyglutamate + NADPH + H+ (R04445, EC 1.2.1.88). Catalysed by 1-pyrroline-5-carboxylate dehydrogenase: aldh4a1.
L-erythro-4-Hydroxyglutamate <=> L-4-Hydroxyglutamate semialdehyde. L-erythro-4-Hydroxyglutamate + NADH + H+ <=> L-4-Hydroxyglutamate semialdehyde + NAD+ + H2O (R05051, EC 1.2.1.88). Catalysed by 1-pyrroline-5-carboxylate dehydrogenase: aldh4a1.
L-Serine + Glyoxylate <=> Glycine + Hydroxypyruvate. L-Serine + Pyruvate <=> Hydroxypyruvate + L-Alanine (R00585, EC 2.6.1.51). Catalysed by alanine-glyoxylate transaminase / serine-glyoxylate transaminase / serine-pyruvate transaminase: agxta.
Pyridoxine <=> Pyridoxine phosphate. ATP + Pyridoxine <=> ADP + Pyridoxine phosphate (R01909, EC 2.7.1.35). Catalysed by pyridoxine kinase: pdxka (129702498).
Pyridoxine <=> Pyridoxine phosphate. Pyridoxine + Orthophosphate <=> Pyridoxine phosphate + H2O (R01911, EC 3.1.3.74). Catalysed by pyridoxal phosphatase: 129693470; pyridoxal phosphate phosphatase PHOSPHO2: phospho2 (129698764).
Hydroxypyruvate <=> 2-Hydroxy-3-oxopropanoate (R01394, EC 5.3.1.22). Catalysed by hydroxypyruvate isomerase: hyi (129700807).
Glycine <=> L-2-Amino-3-oxobutanoic acid. Acetyl-CoA + Glycine <=> CoA + L-2-Amino-3-oxobutanoic acid (R00371, EC 2.3.1.29). Catalysed by glycine C-acetyltransferase: gcat (129713875).
Glycine <=> L-Threonine. L-Threonine <=> Glycine + Acetaldehyde (R00751, EC 4.1.2.48). Catalysed by threonine aldolase: tha1 (129708232).
L-Threonine <=> L-2-Amino-3-oxobutanoic acid. L-Threonine + NAD+ <=> L-2-Amino-3-oxobutanoic acid + NADH + H+ (R01465, EC 1.1.1.103). Catalysed by threonine 3-dehydrogenase: tdh (129697199).
L-Aspartate <=> N-Acetyl-L-aspartate. Acetyl-CoA + L-Aspartate <=> CoA + N-Acetyl-L-aspartate (R00487, EC 2.3.1.17). Catalysed by aspartate N-acetyltransferase: aspnat (129695368).
L-Aspartate <=> N-Acetyl-L-aspartate. N-Acetyl-L-aspartate + H2O <=> Acetate + L-Aspartate (R00488, EC 3.5.1.15). Catalysed by aspartoacylase: aspa (129710530).
D-Aspartate <=> Oxaloacetate. D-Aspartate + H2O + Oxygen <=> Oxaloacetate + Ammonia + Hydrogen peroxide (R00359, EC 1.4.3.1). Catalysed by D-aspartate oxidase: ddo (129696872).
Acetate <=> Acetyl adenylate. ATP + Acetate <=> Diphosphate + Acetyl adenylate (R00316, EC 6.2.1.1). Catalysed by acetyl-CoA synthetase: 129696236, acss1, 129700010, acss2.
Acetyl adenylate <=> Acetyl-CoA. Acetyl adenylate + CoA <=> AMP + Acetyl-CoA (R00236, EC 6.2.1.1). Catalysed by acetyl-CoA synthetase: 129696236, acss1, 129700010, acss2.
Acetaldehyde <=> Acetate. Acetaldehyde + NAD+ + H2O <=> Acetate + NADH + H+ (R00710, EC 1.2.1.3). Catalysed by aldehyde dehydrogenase (NAD+): 129709155, 129710558, 129710561, 129713971; aldehyde dehydrogenase family 9 member A1: aldh9a1a.1; aldehyde dehydrogenase family 7 member A1: aldh7a1.
Pyruvate <=> (R)-Lactate. (R)-Lactate + 2 Ferricytochrome c <=> Pyruvate + 2 Ferrocytochrome c + 2 H+ (R00197, EC 1.1.2.4). Catalysed by D-lactate dehydrogenase (cytochrome): ldhd (129705143).
Acetyl phosphate <=> Acetate. Acetyl phosphate + H2O <=> Acetate + Orthophosphate (R00317, EC 3.6.1.7). Catalysed by acylphosphatase: 129699769, 129709490, 129714962.
Pyruvate <=> Acetyl-CoA. Pyruvate + CoA + NAD+ <=> Acetyl-CoA + CO2 + NADH + H+ (R00209, EC 1.2.1.104). Catalysed by pyruvate dehydrogenase E1 component subunit alpha: 129702884; pyruvate dehydrogenase E1 component subunit beta: pdhb (129704472); dihydrolipoyl dehydrogenase: dldh; pyruvate dehydrogenase E2 component (dihydrolipoyllysine-residue acetyltransferase): dlat (129712328).
Pyruvate <=> (S)-Lactate. (S)-Lactate + NAD+ <=> Pyruvate + NADH + H+ (R00703, EC 1.1.1.27). Catalysed by L-lactate dehydrogenase: 129705586, 129705806, ldhba (129707675).
Pyruvate <=> L-Cysteine. L-Cysteine + H2O <=> Hydrogen sulfide + Pyruvate + Ammonia (R00782, EC 4.4.1.1, 4.4.1.13). Catalysed by kynurenine---oxoglutarate transaminase / cysteine-S-conjugate beta-lyase / glutamine---phenylpyruvate transaminase: 129700731, 129711975; cystathionine gamma-lyase: 129701001.
L-Cystine <=> Thiocysteine. L-Cystine + H2O <=> Pyruvate + Ammonia + Thiocysteine (R02408, EC 4.4.1.1, 4.4.1.13). Catalysed by kynurenine---oxoglutarate transaminase / cysteine-S-conjugate beta-lyase / glutamine---phenylpyruvate transaminase: 129700731, 129711975; cystathionine gamma-lyase: 129701001.
